# Biosynthesis of amino acids - Psychrobacter sp. SC65A.3
KEGG pathway psye01230
Organism: Psychrobacter sp. SC65A.3 (Prokaryotes > Bacteria > other Gammaproteobacteria > Psychrobacter)
Genes are placed on KEGG's reference pathway by orthology. The organism may not use every step.
Only part of this genome's gene assignments is listed here.
Class: Pathway map

Reactions
(2S,4S)-4-Hydroxy-2,3,4,5-tetrahydrodipicolinate => 2,3,4,5-Tetrahydrodipicolinate. 2,3,4,5-Tetrahydrodipicolinate + NAD+ + H2O <=> (2S,4S)-4-Hydroxy-2,3,4,5-tetrahydrodipicolinate + NADH + H+ (R04198, EC 1.17.1.8). Catalysed by 4-hydroxy-tetrahydrodipicolinate reductase: dapB (SC65A3_02526).
(2S,4S)-4-Hydroxy-2,3,4,5-tetrahydrodipicolinate => 2,3,4,5-Tetrahydrodipicolinate. 2,3,4,5-Tetrahydrodipicolinate + NADP+ + H2O <=> (2S,4S)-4-Hydroxy-2,3,4,5-tetrahydrodipicolinate + NADPH + H+ (R04199, EC 1.17.1.8). Catalysed by 4-hydroxy-tetrahydrodipicolinate reductase: dapB.
2,3,4,5-Tetrahydrodipicolinate => N-Succinyl-2-L-amino-6-oxoheptanedioate. Succinyl-CoA + 2,3,4,5-Tetrahydrodipicolinate + H2O <=> CoA + N-Succinyl-2-L-amino-6-oxoheptanedioate (R04365, EC 2.3.1.117). Catalysed by 2,3,4,5-tetrahydropyridine-2,6-dicarboxylate N-succinyltransferase: dapD (SC65A3_01792).
L-Homocysteine => L-Methionine. 5-Methyltetrahydropteroyltri-L-glutamate + L-Homocysteine <=> Tetrahydropteroyltri-L-glutamate + L-Methionine (R04405, EC 2.1.1.14). Catalysed by 5-methyltetrahydropteroyltriglutamate--homocysteine methyltransferase: xecA1 (SC65A3_01620).
L-Citrulline + L-Aspartate => N-(L-Arginino)succinate. ATP + L-Citrulline + L-Aspartate <=> AMP + Diphosphate + N-(L-Arginino)succinate (R01954, EC 6.3.4.5). Catalysed by argininosuccinate synthase: argG (SC65A3_00664).
2-Dehydro-3-deoxy-D-arabino-heptonate 7-phosphate => 3-Dehydroquinate. 2-Dehydro-3-deoxy-D-arabino-heptonate 7-phosphate <=> 3-Dehydroquinate + Orthophosphate (R03083, EC 4.2.3.4). Catalysed by 3-dehydroquinate synthase: aroB (SC65A3_00348).
L-Threonine => 2-Oxobutanoate. L-Threonine <=> 2-Oxobutanoate + Ammonia (R00996, EC 4.3.1.19). Catalysed by threonine dehydratase: ilvA (SC65A3_01127).
L-Methionine => S-Adenosyl-L-methionine. Orthophosphate + Diphosphate + S-Adenosyl-L-methionine <=> ATP + L-Methionine + H2O (R00177, EC 2.5.1.6). Catalysed by S-adenosylmethionine synthetase: metK (SC65A3_01672).
Phenylpyruvate => L-Phenylalanine. L-Phenylalanine + 2-Oxoglutarate <=> Phenylpyruvate + L-Glutamate (R00694, EC 2.6.1.9). Catalysed by histidinol-phosphate aminotransferase: hisC_1 (SC65A3_00323), hisC_2 (SC65A3_01360), hisC_3 (SC65A3_01778).
3-(4-Hydroxyphenyl)pyruvate => L-Tyrosine. L-Tyrosine + 2-Oxoglutarate <=> 3-(4-Hydroxyphenyl)pyruvate + L-Glutamate (R00734, EC 2.6.1.9). Catalysed by histidinol-phosphate aminotransferase: hisC_1, hisC_2, hisC_3.
Isocitrate => 2-Oxoglutarate. Isocitrate + NADP+ <=> 2-Oxoglutarate + CO2 + NADPH + H+ (R00267, EC 1.1.1.42). Catalysed by isocitrate dehydrogenase: icd (SC65A3_02235).
3-(Imidazol-4-yl)-2-oxopropyl phosphate => L-Histidinol phosphate. L-Histidinol phosphate + 2-Oxoglutarate <=> 3-(Imidazol-4-yl)-2-oxopropyl phosphate + L-Glutamate (R03243, EC 2.6.1.9). Catalysed by histidinol-phosphate aminotransferase: hisC_1, hisC_2, hisC_3.
L-Serine => Pyruvate. L-Serine <=> Pyruvate + Ammonia (R00220, EC 4.3.1.19). Catalysed by threonine dehydratase: ilvA.

Modules complete in this genome
Isoleucine biosynthesis, threonine => 2-oxobutanoate => isoleucine (M00570)
